Organism: Escherichia coli S88
Category: Metabolite Pathway / Metabolic

## Summary
The sulfur metabolism pathway starts in three possible ways. The first is the uptake of sulfate through an active transport reaction via a sulfate transport system containing an ATP-binding protein which hydrolyses ATP. Sulfate is converted by the sulfate adenylyltransferase enzymatic complex to adenosine phosphosulfate through the addition of adenine from a molecule of ATP, along with one phosphate group. Adenosine phosphosulfate is further converted to phoaphoadenosine phosphosulfate through an ATP hydrolysis and dehydrogenation reaction by the adenylyl-sulfate kinase. Phoaphoadenosine phosphosulfate is finally dehydrogenated and converted to sulfite by phosphoadenosine phosphosulfate reductase. This reaction requires magnesium, and adenosine 3',5'-diphosphate is the bi-product. A thioredoxin is also oxidized. Sulfite can also be produced from the dehydrogenation of cyanide along with the conversion of thiosulfate to thiocyanate by the thiosulfate sulfurtransferase enzymatic complex. Sulfite next undergoes a series of reactions that lead to the production of pyruvic acid, which is a precursor for pathways such as gluconeogenesis. The first reaction in this series is the conversion of sulfite to hydrogen sulfide through hygrogenation and the deoxygenation of sulfite to form a water molecule. The reaction is catalyzed by the sulfite reductase [NADPH] flavoprotein alpha and beta components. Siroheme, 4Fe-4S, flavin mononucleotide, and FAD function as cofactors or prosthetic groups. Hydrogen sulfide next undergoes dehydrogenation in a reversible reaction to form L-Cysteine and acetic acid, via the cysteine synthase complex and the coenzyme pyridoxal 5'-phosphate. L-Cysteine is dehydrogenated and converted to 2-aminoacrylic acid (a bronsted acid) and hydrogen sulfide(which may be reused) by a larger enzymatic complex composed of cysteine synthase A/B, protein malY, cystathionine-β-lyase, and tryptophanase, along with the coenzyme pyridoxal 5'-phosphate. 2-aminoacrylic acid isomerizes to 2-iminopropanoate, which along with a water molecule and a hydrogen ion is lastly converted to pyruvic acid and ammonium in a spontaneous fashion. The second possible initial starting point for sulfur metabolism is the import of taurine(an alternate sulfur source) into the cytoplasm via the taurine ABC transporter complex. Taurine, oxoglutaric acid, and oxygen are converted to sulfite by the alpha-ketoglutarate-dependent taurine dioxygenase. Carbon dioxide, succinic acid, and aminoacetaldehyde are bi-products of this reaction. Sulfite next enters pyruvic acid synthesis as already described. The third variant of sulfur metabolism starts with the import of an alkyl sulfate, in this case 1-butanesulfonate, into the cytoplasm via an aliphatic sulfonate ABC transporter complex which hydrolyses ATP. 1-butanesulfonate is dehydrogenated and along with oxygen is converted to sulfite and betaine aldehyde by the FMNH2-dependent alkanesulfonate monooxygenase enzyme. Water and flavin mononucleotide(which is used in a subsequent reaction as a prosthetic group) are also produced. Sulfite is next converted to pyruvic acid by the process already described.

## References
PMID 2185135, PMID 1316900, PMID 9278503, PMID 16738553, PMID 1332767, PMID 14672665, PMID 7982894, PMID 9205837, PMID 2550423, PMID 2670946, PMID 2188958

Pathway: Sulfur Metabolism (Isethionate) (SMP0420852)